One subsystem of Path2Models BMID000000140525, a genome-scale metabolic model of Klebsiella pneumoniae subsp. pneumoniae (strain ATCC 700721 / MGH 78578): 5 reactions and 3 genes.
The model assigns no subsystems; reactions are grouped by the KEGG pathway of their KEGG reaction, so a group may be only a fragment of its pathway. Arrows are two-way because the pipeline did not curate directions.

reaction | equation | compartment | EC | gene rule | PMID
R07899 | CoA + OPC4-3-ketoacyl-CoA <=> acetyl-CoA(4-) + jasmonoyl-CoA | intracellular | 2.3.1.16 | KPN_02724 or KPN_04339 | -
R07895 | CoA + OPC6-3-ketoacyl-CoA <=> acetyl-CoA(4-) + OPC4-CoA | intracellular | 2.3.1.16 | KPN_02724 or KPN_04339 | -
R07891 | CoA + OPC8-3-ketoacyl-CoA <=> acetyl-CoA(4-) + OPC6-CoA | intracellular | 2.3.1.16 | KPN_02724 or KPN_04339 | -
R07859 | alpha-linolenate + 1-acylglycerophosphocholine <=> a 1,2-diacyl-sn-glycero-3-phosphocholine + H2O | intracellular | 3.1.1.4 | KPN_04316 | -
R07860 | 2-acylglycerophosphocholine + alpha-linolenate <=> a 1,2-diacyl-sn-glycero-3-phosphocholine + H2O | intracellular | 3.1.1.32 | KPN_04316 | -

Genes: KPN_02724, KPN_04339, KPN_04316

Subsystem: alpha-Linolenic acid metabolism